MetaCyc:stachyose degradation in an organism or community that the file does not name
Subsystem of Model Exported from COBRA Toolbox (emilpaulitz/PCM), a genome-scale metabolic model of an organism or community that the file does not name. It holds 10 reactions and 2 genes.

- Uridine triphosphate + alpha-D-Galactose 1-phosphate → Diphosphate, Pyrophosphate + UDP-alpha-D-galactose + H+, proton in the chloroplast. UTP:alpha-D-galactose-1-phosphate uridylyltransferase, no gene assigned. Evidence and GPR from Uniprot or BRENDA
- Diphosphate, Pyrophosphate + UDP-alpha-D-galactose + H+, proton → Uridine triphosphate + alpha-D-Galactose 1-phosphate in the chloroplast. UTP:alpha-D-galactose-1-phosphate uridylyltransferase (reversible), no gene assigned. Evidence and GPR from Uniprot or BRENDA
- Uridine triphosphate + H+, proton + Glucose 1-phosphate → Diphosphate, Pyrophosphate + UDP-Glucose in the chloroplast. UDPG pyrophosphorylase (EC 2.7.7.9), encoded by ATBla_1_3G51550. KEGG R00289.
- Diphosphate, Pyrophosphate + UDP-Glucose → Uridine triphosphate + H+, proton + Glucose 1-phosphate in the chloroplast. UDPG pyrophosphorylase (reversible) (EC 2.7.7.9), encoded by ATBla_1_3G51550. KEGG R00289.
- UDP-alpha-D-galactose + 2 H+, proton + Glucose 1-phosphate → UDP-Glucose + alpha-D-Galactose 1-phosphate in the chloroplast. UDP-glucose:alpha-D-galactose-1-phosphate uridylyltransferase (reversible), no gene assigned. Evidence and GPR from Uniprot or BRENDA
- UDP-Glucose + alpha-D-Galactose 1-phosphate → UDP-alpha-D-galactose + 2 H+, proton + Glucose 1-phosphate in the chloroplast. UDP-glucose:alpha-D-galactose-1-phosphate uridylyltransferase, no gene assigned. Evidence and GPR from Uniprot or BRENDA
- UDP-alpha-D-galactose → UDP-Glucose in the chloroplast. UDPG epimerase (reversible) (EC 5.1.3.2), encoded by ATBla_1_2G38220. KEGG R00291.
- UDP-Glucose → UDP-alpha-D-galactose in the chloroplast. UDPG epimerase (EC 5.1.3.2), encoded by ATBla_1_2G38220. KEGG R00291.
- Adenosine 5-triphosphate + H+, proton + alpha-D-Galactose → Adenosine 5-diphosphate + alpha-D-Galactose 1-phosphate in the chloroplast. ATP:alpha-D-galactose 1-phosphotransferase, no gene assigned. Evidence and GPR from Uniprot or BRENDA
- Adenosine 5-diphosphate + alpha-D-Galactose 1-phosphate → Adenosine 5-triphosphate + H+, proton + alpha-D-Galactose in the chloroplast. ATP:alpha-D-galactose 1-phosphotransferase (reversible), no gene assigned. Evidence and GPR from Uniprot or BRENDA

Genes: ATBla_1_2G38220, ATBla_1_3G51550